A KEGG organism pathway
Organism: Nocardioides sp. JQ2195 (Prokaryotes > Bacteria > Actinomycetota > Nocardioides)
The steps and any description are KEGG's general ones. This genome's genes are matched to them by orthology.
Only part of this genome's gene assignments is listed here.

## Reaction sequence 1
Step 1: beta-D-Glucose 6-phosphate => D-Glucono-1,5-lactone 6-phosphate. beta-D-Glucose 6-phosphate + NADP+ <=> D-Glucono-1,5-lactone 6-phosphate + NADPH + H+ (R02736, EC 1.1.1.363, 1.1.1.49). Catalysed by glucose-6-phosphate 1-dehydrogenase: zwf (ncot_18525). Alternatively: beta-D-Glucose 6-phosphate + NAD+ <=> D-Glucono-1,5-lactone 6-phosphate + NADH + H+ (R10907, EC 1.1.1.363). Catalysed by glucose-6-phosphate 1-dehydrogenase: zwf.
Step 2: D-Glucono-1,5-lactone 6-phosphate => 6-Phospho-D-gluconate. D-Glucono-1,5-lactone 6-phosphate + H2O <=> 6-Phospho-D-gluconate (R02035, EC 3.1.1.31). Catalysed by 6-phosphogluconolactonase: pgl (ncot_09410).
Step 3: 6-Phospho-D-gluconate => D-Ribulose 5-phosphate. 6-Phospho-D-gluconate + NADP+ <=> D-Ribulose 5-phosphate + CO2 + NADPH + H+ (R01528, EC 1.1.1.44). Catalysed by 6-phosphogluconate dehydrogenase: gnd (ncot_00015). Alternatively: 6-Phospho-D-gluconate + NAD+ <=> D-Ribulose 5-phosphate + CO2 + NADH + H+ (R10221, EC 1.1.1.343). Catalysed by 6-phosphogluconate dehydrogenase: gnd.

## Reaction sequence 2 (genes listed for only part of it)
Step 1: D-Fructose 6-phosphate + D-Glyceraldehyde 3-phosphate <=> D-Erythrose 4-phosphate + D-Xylulose 5-phosphate. Reaction R01067.
Step 2: D-Erythrose 4-phosphate + D-Fructose 6-phosphate <=> Sedoheptulose 7-phosphate + D-Glyceraldehyde 3-phosphate. Sedoheptulose 7-phosphate + D-Glyceraldehyde 3-phosphate <=> D-Erythrose 4-phosphate + D-Fructose 6-phosphate (R08575, EC 2.2.1.2). Catalysed by transaldolase: tal (ncot_09400).
Step 3: Sedoheptulose 7-phosphate + D-Glyceraldehyde 3-phosphate <=> D-Ribose 5-phosphate + D-Xylulose 5-phosphate. Reaction R01641.
Step 4: D-Xylulose 5-phosphate <=> D-Ribulose 5-phosphate. D-Ribulose 5-phosphate <=> D-Xylulose 5-phosphate (R01529, EC 5.1.3.1). Catalysed by ribulose-phosphate 3-epimerase: rpe (ncot_13855).
Step 5: D-Ribulose 5-phosphate <=> D-Ribose 5-phosphate. D-Ribose 5-phosphate <=> D-Ribulose 5-phosphate (R01056, EC 5.3.1.6). Catalysed by ribose 5-phosphate isomerase B: ncot_05175.

## Reaction sequence 3 (genes listed for only part of it)
Step 1: beta-D-Glucose 6-phosphate => D-Glucono-1,5-lactone 6-phosphate. Reaction R02736 (zwf), as in step 1 of reaction sequence 1. Alternatively: Reaction R10907 (zwf), as in step 1 of reaction sequence 1.
Step 2: D-Glucono-1,5-lactone 6-phosphate => 6-Phospho-D-gluconate. Reaction R02035 (pgl), as in step 2 of reaction sequence 1.
Step 3: 6-Phospho-D-gluconate => D-Ribulose 5-phosphate. Reaction R01528 (gnd), as in step 3 of reaction sequence 1. Alternatively: Reaction R10221 (gnd), as in step 3 of reaction sequence 1.
Step 4: D-Ribulose 5-phosphate <=> D-Xylulose 5-phosphate. Reaction R01529 (rpe), as in step 4 of reaction sequence 2.
Step 5: From the product of step 3: D-Ribulose 5-phosphate <=> D-Ribose 5-phosphate. Reaction R01056 (ncot_05175), as in step 5 of reaction sequence 2.
Step 6: D-Ribose 5-phosphate + D-Xylulose 5-phosphate <=> Sedoheptulose 7-phosphate + D-Glyceraldehyde 3-phosphate. Reaction R01641.
Step 7: Sedoheptulose 7-phosphate + D-Glyceraldehyde 3-phosphate <=> D-Erythrose 4-phosphate + D-Fructose 6-phosphate. Reaction R08575 (tal), as in step 2 of reaction sequence 2.
Step 8: D-Erythrose 4-phosphate + D-Xylulose 5-phosphate <=> D-Fructose 6-phosphate + D-Glyceraldehyde 3-phosphate. Reaction R01067.
Step 9: D-Fructose 6-phosphate <=> alpha-D-Glucose 6-phosphate. alpha-D-Glucose 6-phosphate <=> D-Fructose 6-phosphate (R13199, EC 5.3.1.9). Catalysed by glucose-6-phosphate isomerase: ncot_09405.
Step 10: alpha-D-Glucose 6-phosphate <=> beta-D-Glucose 6-phosphate (R02739, EC 5.3.1.9). Catalysed by glucose-6-phosphate isomerase: ncot_09405.

## Reaction sequence 4 (genes listed for only part of it)
Step 1: D-Ribulose 5-phosphate + Formaldehyde <=> D-arabino-Hex-3-ulose 6-phosphate. Reaction R05338.
Step 2: D-arabino-Hex-3-ulose 6-phosphate <=> D-Fructose 6-phosphate. Reaction R05339.
Step 3: D-Fructose 6-phosphate => D-Fructose 1,6-bisphosphate. ATP + D-Fructose 6-phosphate <=> ADP + D-Fructose 1,6-bisphosphate (R00756, EC 2.7.1.11). Catalysed by ATP-dependent phosphofructokinase / diphosphate-dependent phosphofructokinase: ncot_06705.
Step 4: D-Fructose 1,6-bisphosphate <=> D-Glyceraldehyde 3-phosphate. D-Fructose 1,6-bisphosphate <=> Glycerone phosphate + D-Glyceraldehyde 3-phosphate (R01068, EC 4.1.2.13). Catalysed by fructose-bisphosphate aldolase, class II: fbaA (ncot_01495).

## Further reactions
D-Ribose 5-phosphate <=> 5-Phospho-alpha-D-ribose 1-diphosphate. ATP + D-Ribose 5-phosphate <=> AMP + 5-Phospho-alpha-D-ribose 1-diphosphate (R01049, EC 2.7.6.1). Catalysed by ribose-phosphate pyrophosphokinase: ncot_15685.
D-Xylulose 5-phosphate => D-Glyceraldehyde 3-phosphate. D-Xylulose 5-phosphate + Orthophosphate <=> Acetyl phosphate + D-Glyceraldehyde 3-phosphate + H2O (R01621, EC 4.1.2.9). Catalysed by xylulose-5-phosphate/fructose-6-phosphate phosphoketolase: ncot_11365.
D-Fructose 6-phosphate <=> D-Fructose 1,6-bisphosphate. Diphosphate + D-Fructose 6-phosphate <=> Orthophosphate + D-Fructose 1,6-bisphosphate (R00764, EC 2.7.1.90). Catalysed by ATP-dependent phosphofructokinase / diphosphate-dependent phosphofructokinase: ncot_06705.
D-Fructose 1,6-bisphosphate => D-Fructose 6-phosphate. D-Fructose 1,6-bisphosphate + H2O <=> D-Fructose 6-phosphate + Orthophosphate (R00762, EC 3.1.3.11). Catalysed by fructose-1,6-bisphosphatase II: glpX (ncot_14830).
alpha-D-Glucose 6-phosphate <=> beta-D-Fructose 6-phosphate (R02740, EC 5.3.1.9). Catalysed by glucose-6-phosphate isomerase: ncot_09405.
D-Gluconic acid => 6-Phospho-D-gluconate. ATP + D-Gluconic acid <=> ADP + 6-Phospho-D-gluconate (R01737, EC 2.7.1.12). Catalysed by gluconokinase: ncot_15930.
2-Deoxy-D-ribose 5-phosphate <=> D-Glyceraldehyde 3-phosphate. 2-Deoxy-D-ribose 5-phosphate <=> D-Glyceraldehyde 3-phosphate + Acetaldehyde (R01066, EC 4.1.2.4). Catalysed by deoxyribose-phosphate aldolase: deoC (ncot_04215).

The pathway described above: Pentose phosphate pathway - Nocardioides sp. JQ2195
KEGG pathway noca00030
Class: Metabolism > Carbohydrate metabolism

The pentose phosphate pathway is a process of glucose turnover that produces NADPH as reducing equivalents and pentoses as essential parts of nucleotides. There are two different phases in the pathway. One is irreversible oxidative phase in which glucose-6P is converted to ribulose-5P by oxidative decarboxylation, and NADPH is generated. The other is reversible non-oxidative phase in which phosphorylated sugars are interconverted to generate xylulose-5P, ribulose-5P, and ribose-5P. Phosphoribosyl pyrophosphate (PRPP) formed from ribose-5P is an activated compound used in the biosynthesis of histidine and purine/pyrimidine nucleotides. This pathway map also shows the Entner-Doudoroff pathway where 6-P-gluconate is dehydrated and then cleaved into pyruvate and glyceraldehyde-3P.

## Modules complete in this genome
PRPP biosynthesis, ribose-5P => PRPP (M00005)
Pentose phosphate pathway, oxidative phase, glucose-6P => ribulose-5P (M00006)
Pentose phosphate pathway, non-oxidative phase, fructose-6P => ribose-5P (M00007)
